AGORA 1.03 Micromonospora aurantiaca ATCC 27029: Sulfur metabolism
Organism: Micromonospora aurantiaca ATCC 27029
8 reactions and 18 genes.

- Menaquinol 8 + Phosphoadenosine phosphosulfate -> 2 proton + Menaquinone 8 + adenosine 3,5-bismonophosphate(4-) + Sulfite in the cytosol. Adenosine phosphosulfate reductase (Menaquinol), encoded by 644283.3.peg.4174.
- 3 Oxidized ferredoxin + 3 Water + Hydrogen sulfide <-> 3 Reduced ferredoxin + 2 proton + Sulfite in the cytosol. Sulfite reductase (ferredoxin), encoded by g.2745.peg.4783.
- 2 Reduced glutathione + thiosulfate(2-) <-> Oxidized glutathione + Hydrogen sulfide + Sulfite in the cytosol. Thiosulfate thiol sulfurtransferase, encoded by g.2745.peg.1882 or g.2745.peg.5971 or g.2745.peg.1343 or g.2745.peg.3219 or g.2745.peg.140.
- ATP + GTP + Water + sulfate -> 5-adenylyl sulfate(2-) + GDP + hydrogenphosphate + Diphosphate in the cytosol. Sulfate adenyltransferase (EC 2.7.7.4), encoded by 644283.3.peg.5397 or 644283.3.peg.5519 or 644283.3.peg.6193.
- 2-Oxoglutarate + O2 + Taurine -> Aminoacetaldehyde + carbon dioxide + proton + Sulfite + Succinate in the cytosol. Taurine dioxygenase (EC 1.14.11.17), encoded by g.2745.peg.3626.
- Reduced FMN + O2 + Taurine -> Aminoacetaldehyde + FMN + Water + proton + Sulfite in the cytosol. FMN-dependent monooxygenase taurine, encoded by g.2745.peg.2165.
- Water + Phosphoadenosine phosphosulfate + Reduced thioredoxin -> AMP + 2 proton + hydrogenphosphate + Sulfite + Oxidized thioredoxin in the cytosol. AMP,sulfite:thioredoxin-disulfide oxidoreductase(adenosine-5-phosphosulfate-forming), encoded by g.2745.peg.4696 and g.2745.peg.4696.
- proton + Nicotinamide adenine dinucleotide phosphate - reduced + Oxidized thioredoxin <-> Nicotinamide adenine dinucleotide phosphate + Reduced thioredoxin in the cytosol. Thioredoxin reductase (EC 1.8.1.9), encoded by g.2745.peg.1925 or g.2745.peg.5643 or g.2745.peg.6036 or g.2745.peg.4265 or g.2745.peg.2716.